85962.8 (emmamglass/PATHGENN): Ether lipid metabolism
Organism: Helicobacter pylori 26695
3 reactions and 2 genes.
The model file names no subsystems; reactions are grouped by the subsystem or pathway that their identifiers have in BiGG, VMH, KEGG or MetaCyc, so a group may be only a fragment of its pathway.
The model names genes by KEGG entries, such as hmr:Hipma_0927. These are probably homologs, not this organism's own genes.

1. R07385 (rxn33140_c), EC 3.1.4.4
   Plasmenylethanolamine + H2O <=> Aminoethanol + 2-Acyl-1-(1-alkenyl)-sn-glycero-3-phosphate + H+  (cytosol)
   Genes: hmr:Hipma_0927

2. Plasmanylcholine 2-acylhydrolase (rxn07264_c), EC 3.1.1.4
   1-Radyl-2-acyl-sn-glycero-3-phosphocholine + H2O <=> Carboxylic acid + 1-Alkyl-sn-glycero-3-phosphocholine + H+  (cytosol)
   Genes: hpy:HP0499

3. Plasmenylethanolamine 2-acylhydrolase (rxn07256_c), EC 3.1.1.4
   H2O + Plasmenylethanolamine <=> 1-Alkenylglycerophosphoethanolamine + Carboxylic acid + H+  (cytosol)
   Genes: hpy:HP0499